One subsystem of AGORA2 Shigella dysenteriae 155 74, a genome-scale metabolic model of Shigella dysenteriae 155 74, version 2.01: 4 reactions and 8 genes.

- L-cysteinylglycine + Water → L-cysteine + Glycine in the cytosol. Alanyl Aminopeptidase (Cys-Gly) (EC 3.4.11.1, 3.4.11.2, 3.4.11.23, 3.4.13.-, 3.4.13.18), encoded by SD15574_RS20910 or SD15574_RS00585 or SD15574_RS16825 or SD15574_RS04345 or SD15574_RS10275.
- ATP + L-cysteine + L-glutamate → ADP + gamma-L-Glutamyl-L-cysteine + proton + hydrogenphosphate in the cytosol. Gamma-Glutamylcysteine Synthetase (EC 6.3.2.2), encoded by SD15574_RS09325.
- ATP + gamma-L-Glutamyl-L-cysteine + Glycine → ADP + Reduced glutathione + proton + hydrogenphosphate in the cytosol. Glutathione Synthetase (EC 6.3.2.3), encoded by SD15574_RS08380.
- 2 Reduced glutathione + Nicotinamide adenine dinucleotide phosphate ⇌ Oxidized glutathione + proton + Nicotinamide adenine dinucleotide phosphate - reduced in the cytosol. glutathione disulfide reductase (EC 1.8.1.7), encoded by SD15574_RS06350.

Genes: SD15574_RS20910, SD15574_RS00585, SD15574_RS16825, SD15574_RS04345, SD15574_RS10275, SD15574_RS09325, SD15574_RS06350, SD15574_RS08380

Subsystem: Glutathione metabolism